One subsystem of bin_015 (David-Lee86/min-com-choc), a genome-scale metabolic model of an organism or community that the file does not name: 5 reactions and 9 genes.

1. RXN-22027
   glutaryl-CoA + a malonyl-[acp] + H+ → a 3-oxopimeloyl-[acp] + CoA + CO2  (cytosol)

2. RXN-22026
   a 3-oxopimeloyl-[acp] + NADPH + H+ → a (3R)-3-hydroxypimeloyl-[acp] + NADP+  (cytosol)
   Genes: (bin_015_contig15_79505_80245_-) or (bin_015_contig24_22594_23325_+)

3. RXN-22025
   a (3R)-3-hydroxypimeloyl-[acp] → a 2-enoyl-pimeloyl-[acp] + H2O  (cytosol)
   Genes: bin_015_contig4_109148_109624_+

4. RXN-22024
   a 2-enoyl-pimeloyl-[acp] + NADH + H+ → a pimeloyl-[acp] + NAD+  (cytosol)
   Genes: (bin_015_contig15_45379_45786_+) or (bin_015_contig15_21911_22999_+) or (bin_015_contig15_45044_45319_+)

5. RXN-11484
   a pimeloyl-[acp] + L-alanine + H+ → (8S)-8-amino-7-oxononanoate + CO2 + a soluble [acyl-carrier protein]  (cytosol)
   Genes: (bin_015_contig20_15308_16183_-) or (bin_015_contig1_236789_237634_-) or (bin_015_contig1_236421_236759_-)

Genes: bin_015_contig15_79505_80245_-, bin_015_contig24_22594_23325_+, bin_015_contig4_109148_109624_+, bin_015_contig20_15308_16183_-, bin_015_contig1_236789_237634_-, bin_015_contig1_236421_236759_-, bin_015_contig15_45379_45786_+, bin_015_contig15_21911_22999_+, bin_015_contig15_45044_45319_+

Subsystem: 8-amino-7-oxononanoate biosynthesis IV